A KEGG organism pathway
Organism: Brucella suis bv. 3 (Prokaryotes > Bacteria > Alphaproteobacteria > Brucella)
Derived from the reference map by orthology, which does not show that the pathway is active here.

[Genes]
DK67_843: linear amide C-N hydrolase, choloylglycine hydrolase family protein [K01442; EC 3.5.1.24]
DK67_709: short chain dehydrogenase family protein [K00076; EC 1.1.1.159]
hdhA (DK67_710): 7-alpha-hydroxysteroid dehydrogenase [K00076; EC 1.1.1.159]

The pathway described above: Secondary bile acid biosynthesis - Brucella suis bv. 3
KEGG pathway bsz00121
Class: Metabolism > Lipid metabolism
